Pathway: Amino sugar and nucleotide sugar metabolism - Mesoplasma florum L1
KEGG pathway mfl00520
Organism: Mesoplasma florum L1 (Prokaryotes > Bacteria > Mycoplasmatota > Mesoplasma)
The steps and any description are KEGG's general ones. This genome's genes are matched to them by orthology.
Class: Metabolism > Glycan biosynthesis and metabolism

UDP-Glc biosynthesis, Glc => UDP-Glc (module M00549, partly present)
1. alpha-D-Glucose => alpha-D-Glucose 6-phosphate. ATP + alpha-D-Glucose <=> ADP + alpha-D-Glucose 6-phosphate (R01786, EC 2.7.1.2). Catalysed by glucokinase: Mfl497.
2. alpha-D-Glucose 6-phosphate <=> D-Glucose 1-phosphate. D-Glucose 1-phosphate <=> alpha-D-Glucose 6-phosphate (R00959, EC 5.4.2.2). Catalysed by phosphoglucomutase: Mfl120.
3. D-Glucose 1-phosphate <=> UDP-glucose. Reaction R00289. No gene is listed for this step.

Further reactions
- D-Mannose 6-phosphate <=> D-Mannose 1-phosphate (R01818, EC 5.4.2.8). Catalysed by phosphomannomutase: Mfl120.
- N-Acetyl-D-glucosamine => N-Acetyl-D-glucosamine 6-phosphate. Protein N(pi)-phospho-L-histidine + N-Acetyl-D-glucosamine <=> Protein histidine + N-Acetyl-D-glucosamine 6-phosphate (R05199, EC 2.7.1.193). Catalysed by sugar PTS system EIIA component: Mfl187, Mfl214.
- N-Acetylmuramate => N-Acetylmuramic acid 6-phosphate. N-Acetylmuramate + Protein N(pi)-phospho-L-histidine <=> N-Acetylmuramic acid 6-phosphate + Protein histidine (R08559, EC 2.7.1.192). Catalysed by sugar PTS system EIIA component: Mfl187, Mfl214.
- alpha-D-Glucose 6-phosphate <=> beta-D-Fructose 6-phosphate (R02740, EC 5.3.1.9). Catalysed by glucose-6-phosphate isomerase: Mfl254.
- alpha-D-Glucose 6-phosphate <=> D-Fructose 6-phosphate (R13199, EC 5.3.1.9). Catalysed by glucose-6-phosphate isomerase: Mfl254.
- D-Fructose => D-Fructose 6-phosphate. ATP + D-Fructose <=> ADP + D-Fructose 6-phosphate (R00760, EC 2.7.1.4). Catalysed by fructokinase: Mfl514.
- D-Glucose => alpha-D-Glucose 6-phosphate. Protein N(pi)-phospho-L-histidine + D-Glucose <=> Protein histidine + alpha-D-Glucose 6-phosphate (R02738, EC 2.7.1.199). Catalysed by sugar PTS system EIIA component: Mfl187, Mfl214.
